Methionine Metabolism in an organism or community that the file does not name
Subsystem of iGC535 (cristalzucsd/Nitrosomonaseuropaea), a genome-scale metabolic model of an organism or community that the file does not name. It holds 11 reactions and 10 genes.
The model file names no subsystems; reactions are grouped by the subsystem or pathway that their identifiers have in BiGG, VMH, KEGG or MetaCyc, so a group may be only a fragment of its pathway.

1. S-adenosylhomocysteine nucleosidase (AHCYSNS), EC 3.2.2.9
   S-Adenosyl-L-homocysteine + H2O → Adenine + S-Ribosyl-L-homocysteine  (cytosol)
   Genes: ALW85_RS10320

2. Homoserine O trans acetylase (HSERTA), EC 2.3.1.31
   Acetyl-CoA + L-Homoserine ⇌ O Acetyl L homoserine + CoA  (cytosol)
   Genes: ALW85_RS11410

3. O acetylhomoserine  thiol  lyase (AHSERL2), EC 2.5.1.49
   O Acetyl L homoserine + Hydrogen sulfide → Acetate + H+ + L-Homocysteine  (cytosol)
   Genes: ALW85_RS03655 or ALW85_RS08835

4. Cystathionine beta synthase (CYSTS), EC 4.2.1.22
   L-Homocysteine + L-Serine → L-Cystathionine + H2O  (cytosol)
   Genes: ALW85_RS07550

5. Cystathionine g lyase (CYSTGL), EC 4.4.1.1
   L-Cystathionine + H2O → 2-Oxobutanoate + L-Cysteine + Ammonium  (cytosol)
   Genes: ALW85_RS03655

6. Cystathionine b-lyase (CYSTL), EC 4.4.1.8
   L-Cystathionine + H2O → L-Homocysteine + Ammonium + Pyruvate  (cytosol)
   Genes: ALW85_RS12505

7. Methionine synthase (METS), EC 2.1.1.13
   5-Methyltetrahydrofolate + L-Homocysteine → H+ + L-Methionine + 5,6,7,8-Tetrahydrofolate  (cytosol)
   Genes: ALW85_RS08475

8. Methionine adenosyltransferase (METAT), EC 2.5.1.6
   ATP + H2O + L-Methionine → S-Adenosyl-L-methionine + Phosphate + Diphosphate  (cytosol)
   Genes: ALW85_RS03450

9. O-succinylhomoserine lyase (H2S) (SHSL2r), EC 2.5.1.-, 2.5.1.48
   Hydrogen sulfide + O-Succinyl-L-homoserine ⇌ H+ + L-Homocysteine + Succinate  (cytosol)
   Genes: ALW85_RS03655 or ALW85_RS08835

10. L-methionine-S-oxide reductase (METSOXR1), EC 1.8.4.13, 1.8.4.14
   L-Methionine Sulfoxide + Reduced thioredoxin → H2O + L-Methionine + Oxidized thioredoxin  (cytosol)
   Genes: ALW85_RS05390 and ALW85_RS08855

11. L-methionine-R-sulfoxide reductase (METSOXR2), EC 1.8.4.14
   L-methionine-R-sulfoxide + Reduced thioredoxin → H2O + L-Methionine + Oxidized thioredoxin  (cytosol)
   Genes: ALW85_RS05390 and ALW85_RS08855

Genes: ALW85_RS10320, ALW85_RS03655, ALW85_RS08835, ALW85_RS12505, ALW85_RS07550, ALW85_RS11410, ALW85_RS03450, ALW85_RS08475, ALW85_RS05390, ALW85_RS08855